A KEGG organism pathway
Organism: Cereibacter sphaeroides ATCC 17029 (Prokaryotes > Bacteria > Alphaproteobacteria > Cereibacter)
The steps and any description are KEGG's general ones. This genome's genes are matched to them by orthology.

Reaction sequence 1
1. Acetyl-CoA => Acetoacetyl-CoA. 2 Acetyl-CoA <=> CoA + Acetoacetyl-CoA (R00238, EC 2.3.1.9). Catalysed by acetyl-CoA C-acetyltransferase: Rsph17029_2401, Rsph17029_3921, Rsph17029_0022, Rsph17029_0872.
2. Acetoacetyl-CoA => (R)-3-Hydroxybutanoyl-CoA. (R)-3-Hydroxybutanoyl-CoA + NADP+ <=> Acetoacetyl-CoA + NADPH + H+ (R01977, EC 1.1.1.36). Catalysed by acetoacetyl-CoA reductase: Rsph17029_2402.
3. (R)-3-Hydroxybutanoyl-CoA => Crotonoyl-CoA. (R)-3-Hydroxybutanoyl-CoA <=> Crotonoyl-CoA + H2O (R03027, EC 4.2.1.55). Catalysed by 3-hydroxybutyryl-CoA dehydratase: Rsph17029_0980.
4. Crotonoyl-CoA => (2S)-Ethylmalonyl-CoA. (2S)-Ethylmalonyl-CoA + NADP+ <=> Crotonoyl-CoA + CO2 + NADPH + H+ (R09291, EC 1.3.1.85). Catalysed by crotonyl-CoA carboxylase/reductase: Rsph17029_2620.
5. (2S)-Ethylmalonyl-CoA <=> (2R)-Ethylmalonyl-CoA (R09979, EC 5.1.99.1). Catalysed by methylmalonyl-CoA/ethylmalonyl-CoA epimerase: Rsph17029_2469.
6. (2R)-Ethylmalonyl-CoA <=> (2S)-Methylsuccinyl-CoA (R09292, EC 5.4.99.63). Catalysed by ethylmalonyl-CoA mutase: Rsph17029_2621.
7. (2S)-Methylsuccinyl-CoA => 2-Methylfumaryl-CoA. (2S)-Methylsuccinyl-CoA + Electron-transferring flavoprotein <=> 2-Methylfumaryl-CoA + Reduced electron-transferring flavoprotein (R09293, EC 1.3.8.12). Catalysed by (2S)-methylsuccinyl-CoA dehydrogenase: Rsph17029_0312.
8. 2-Methylfumaryl-CoA => L-erythro-3-Methylmalyl-CoA. L-erythro-3-Methylmalyl-CoA <=> 2-Methylfumaryl-CoA + H2O (R05076, EC 4.2.1.148). Catalysed by 2-methylfumaryl-CoA hydratase: Rsph17029_2633.
9. L-erythro-3-Methylmalyl-CoA => Propanoyl-CoA + Glyoxylate. Propanoyl-CoA + Glyoxylate <=> L-erythro-3-Methylmalyl-CoA (R00934, EC 4.1.3.24). Catalysed by malyl-CoA/(S)-citramalyl-CoA lyase: Rsph17029_0417.
10. Glyoxylate <=> L-Malyl-CoA. L-Malyl-CoA <=> Acetyl-CoA + Glyoxylate (R00473, EC 4.1.3.24). Catalysed by malyl-CoA/(S)-citramalyl-CoA lyase: Rsph17029_0417.
11. L-Malyl-CoA => (S)-Malate. L-Malyl-CoA + H2O <=> (S)-Malate + CoA (R10612, EC 3.1.2.30). Catalysed by (3S)-malyl-CoA thioesterase: Rsph17029_2630.
12. From the product of step 9: Propanoyl-CoA => (S)-Methylmalonyl-CoA. ATP + Propanoyl-CoA + HCO3- <=> ADP + Orthophosphate + (S)-Methylmalonyl-CoA (R01859, EC 6.4.1.3). Catalysed by propionyl-CoA carboxylase alpha subunit: Rsph17029_0865; propionyl-CoA carboxylase beta subunit: Rsph17029_0861.
13. (S)-Methylmalonyl-CoA => (R)-Methylmalonyl-CoA. (R)-Methylmalonyl-CoA <=> (S)-Methylmalonyl-CoA (R02765, EC 5.1.99.1). Catalysed by methylmalonyl-CoA/ethylmalonyl-CoA epimerase: Rsph17029_2469.
14. (R)-Methylmalonyl-CoA <=> Succinyl-CoA (R00833, EC 5.4.99.2). Catalysed by methylmalonyl-CoA mutase: Rsph17029_0867.

Reaction sequence 2 (genes listed for only part of it)
1. D-Ribulose 1,5-bisphosphate => 2-Phosphoglycolate + 3-Phospho-D-glycerate. D-Ribulose 1,5-bisphosphate + Oxygen <=> 3-Phospho-D-glycerate + 2-Phosphoglycolate (R03140, EC 4.1.1.39). Catalysed by ribulose-bisphosphate carboxylase large chain: Rsph17029_2941, Rsph17029_4004; ribulose-bisphosphate carboxylase small chain: Rsph17029_2940.
2. 2-Phosphoglycolate => Glycolate. 2-Phosphoglycolate + H2O <=> Glycolate + Orthophosphate (R01334, EC 3.1.3.18). Catalysed by phosphoglycolate phosphatase: Rsph17029_2937, Rsph17029_1166, Rsph17029_2067.
3. Glycolate + Oxygen <=> Glyoxylate + Hydrogen peroxide (R00475, EC 1.1.3.15). Catalysed by glycolate dehydrogenase FAD-linked subunit: Rsph17029_2680; glycolate dehydrogenase FAD-binding subunit: Rsph17029_2679; glycolate dehydrogenase iron-sulfur subunit: Rsph17029_2678.
4. Hydrogen peroxide => Oxygen. 2 Hydrogen peroxide <=> Oxygen + 2 H2O (R00009, EC 1.11.1.6). Catalysed by catalase: Rsph17029_1421, Rsph17029_1040.
5. From the product of step 3: Glyoxylate + L-Glutamate => 2-Oxoglutarate + Glycine. Glycine + 2-Oxoglutarate <=> Glyoxylate + L-Glutamate (R00372, EC 2.6.1.44). Catalysed by alanine-glyoxylate transaminase / serine-glyoxylate transaminase / serine-pyruvate transaminase: Rsph17029_1888.
* Alternative to step 5: Glyoxylate => Glycine. L-Alanine + Glyoxylate <=> Pyruvate + Glycine (R00369, EC 2.6.1.44). Catalysed by alanine-glyoxylate transaminase / serine-glyoxylate transaminase / serine-pyruvate transaminase: Rsph17029_1888.
6. Glycine => L-Serine. 5,10-Methylenetetrahydrofolate + Glycine + H2O <=> Tetrahydrofolate + L-Serine (R00945, EC 2.1.2.1). Catalysed by glycine hydroxymethyltransferase: Rsph17029_2481.
7. L-Serine + Glyoxylate <=> Hydroxypyruvate + Glycine (R00588, EC 2.6.1.45). Catalysed by alanine-glyoxylate transaminase / serine-glyoxylate transaminase / serine-pyruvate transaminase: Rsph17029_1888.
8. Hydroxypyruvate => D-Glycerate. D-Glycerate + NAD+ <=> Hydroxypyruvate + NADH + H+ (R01388, EC 1.1.1.26, 1.1.1.81). Catalysed by glyoxylate reductase: Rsph17029_0987; glyoxylate/hydroxypyruvate reductase: Rsph17029_3087. Alternatively: D-Glycerate + NADP+ <=> Hydroxypyruvate + NADPH + H+ (R01392, EC 1.1.1.79, 1.1.1.81). Catalysed by glyoxylate/hydroxypyruvate reductase: Rsph17029_3087.
9. D-Glycerate => 3-Phospho-D-glycerate. Reaction R01514. No gene is listed for this step.
10. From the product of step 7: Glycine => Ammonia. Glycine + Tetrahydrofolate + NAD+ <=> 5,10-Methylenetetrahydrofolate + Ammonia + CO2 + NADH + H+ (R01221, EC 1.4.1.27). Catalysed by glycine cleavage system P protein (glycine dehydrogenase): Rsph17029_0870; dihydrolipoyl dehydrogenase: Rsph17029_1614, Rsph17029_2622; glycine cleavage system T protein (aminomethyltransferase): Rsph17029_0868; glycine cleavage system H protein: Rsph17029_0869.

Reaction sequence 3 (genes listed for only part of it)
1. Oxaloacetate + Acetyl-CoA <=> Citrate. Citrate + CoA <=> Acetyl-CoA + H2O + Oxaloacetate (R00351, EC 2.3.3.1). Catalysed by citrate synthase: Rsph17029_0704.
2. Citrate <=> cis-Aconitate. Citrate <=> cis-Aconitate + H2O (R01325, EC 4.2.1.3). Catalysed by aconitate hydratase: Rsph17029_0452.
3. cis-Aconitate <=> Isocitrate. Isocitrate <=> cis-Aconitate + H2O (R01900, EC 4.2.1.3). Catalysed by aconitate hydratase: Rsph17029_0452.
4. Isocitrate => Oxalosuccinate. Isocitrate + NADP+ <=> Oxalosuccinate + NADPH + H+ (R01899, EC 1.1.1.42). Catalysed by isocitrate dehydrogenase: Rsph17029_0210, Rsph17029_2099.
5. Oxalosuccinate => 2-Oxoglutarate. Oxalosuccinate <=> 2-Oxoglutarate + CO2 (R00268, EC 1.1.1.42). Catalysed by isocitrate dehydrogenase: Rsph17029_0210, Rsph17029_2099.
6. 2-Oxoglutarate => L-Glutamate. L-Glutamate + NADP+ + H2O <=> 2-Oxoglutarate + Ammonia + NADPH + H+ (R00248, EC 1.4.1.3). Catalysed by glutamate dehydrogenase (NAD(P)+): Rsph17029_2051.
7. L-Glutamate => L-threo-3-Methylaspartate. Reaction R00262. No gene is listed for this step.
8. L-threo-3-Methylaspartate => Mesaconate. Reaction R03696. No gene is listed for this step.
9. Mesaconate => 2-Methylfumaryl-CoA. Reaction R10904. No gene is listed for this step.
10. 2-Methylfumaryl-CoA => L-erythro-3-Methylmalyl-CoA. Reaction R05076 (Rsph17029_2633), as in step 8 of reaction sequence 1.
11. L-erythro-3-Methylmalyl-CoA => Glyoxylate. Reaction R00934 (Rsph17029_0417), as in step 9 of reaction sequence 1.
12. Glyoxylate + Acetyl-CoA <=> L-Malyl-CoA. Reaction R00473 (Rsph17029_0417), as in step 10 of reaction sequence 1.
13. L-Malyl-CoA => (S)-Malate. Reaction R10612 (Rsph17029_2630), as in step 11 of reaction sequence 1.
14. (S)-Malate <=> Oxaloacetate. (S)-Malate + NAD+ <=> Oxaloacetate + NADH + H+ (R00342, EC 1.1.1.37). Catalysed by malate dehydrogenase: Rsph17029_2628.

Further reactions
* (S)-Malate <=> Glyoxylate. (S)-Malate + CoA <=> Acetyl-CoA + H2O + Glyoxylate (R00472, EC 2.3.3.9). Catalysed by malate synthase: Rsph17029_0690.
* Formate <=> CO2. Formate + NAD+ <=> H+ + CO2 + NADH (R00519, EC 1.17.1.9). Catalysed by formate dehydrogenase major subunit: Rsph17029_2741; formate dehydrogenase iron-sulfur subunit: Rsph17029_2740; formate dehydrogenase subunit delta: Rsph17029_2743; formate dehydrogenase subunit gamma: Rsph17029_2739.
* Glycolate <=> Glyoxylate. Glycolate + NADP+ <=> Glyoxylate + NADPH + H+ (R00465, EC 1.1.1.79). Catalysed by glyoxylate/hydroxypyruvate reductase: Rsph17029_3087.
* Glycolate => Glyoxylate. Glycolate + Acceptor <=> Glyoxylate + Reduced acceptor (R00476, EC 1.1.99.14). Catalysed by glycolate dehydrogenase FAD-linked subunit: Rsph17029_2680; glycolate dehydrogenase FAD-binding subunit: Rsph17029_2679; glycolate dehydrogenase iron-sulfur subunit: Rsph17029_2678.
* Glycolate <=> Glyoxylate. Glycolate + NAD+ <=> Glyoxylate + NADH + H+ (R00717, EC 1.1.1.26). Catalysed by glyoxylate reductase: Rsph17029_0987.
* L-Glutamate => L-Glutamine. ATP + L-Glutamate + Ammonia <=> ADP + Orthophosphate + L-Glutamine (R00253, EC 6.3.1.2). Catalysed by glutamine synthetase: Rsph17029_0219, Rsph17029_0993, Rsph17029_2019, Rsph17029_2031, Rsph17029_1780.
* D-Glycerate => 2-Phospho-D-glycerate. D-Glycerate + ATP <=> 2-Phospho-D-glycerate + ADP (R08572, EC 2.7.1.165). Catalysed by glycerate 2-kinase: Rsph17029_3797.
* Acetate => Acetyl-CoA. ATP + Acetate + CoA <=> AMP + Diphosphate + Acetyl-CoA (R00235, EC 6.2.1.1). Catalysed by acetyl-CoA synthetase: Rsph17029_2232.
* (R,R)-Tartaric acid <=> Oxaloacetate. (R,R)-Tartaric acid <=> Oxaloacetate + H2O (R00339, EC 4.2.1.32). Catalysed by L(+)-tartrate dehydratase alpha subunit: Rsph17029_3883; L(+)-tartrate dehydratase beta subunit: Rsph17029_3882.
* 4-Hydroxy-2-oxoglutarate <=> Pyruvate + Glyoxylate (R00470, EC 4.1.3.42). Catalysed by 2-dehydro-3-deoxyphosphogluconate aldolase / (4S)-4-hydroxy-2-oxoglutarate aldolase: Rsph17029_1302.
* N-Formylderivatives => Formate. Formamide + H2O <=> Formate + Ammonia (R00524, EC 3.5.1.49). Catalysed by formamidase: Rsph17029_3153.
* N-Formylderivatives => Formate. 10-Formyltetrahydrofolate + H2O <=> Formate + Tetrahydrofolate (R00944, EC 3.5.1.10). Catalysed by formyltetrahydrofolate deformylase: Rsph17029_2603.
* N-Formylderivatives => Formate. L-Formylkynurenine + H2O <=> Formate + L-Kynurenine (R01959, EC 3.5.1.9). Catalysed by arylformamidase: Rsph17029_2671.
* meso-Tartaric acid <=> 2-Hydroxy-3-oxosuccinate. meso-Tartaric acid + NAD+ <=> 2-Hydroxy-3-oxosuccinate + NADH + H+ (R02545, EC 1.1.1.93). Catalysed by tartrate dehydrogenase/decarboxylase / D-malate dehydrogenase: Rsph17029_3034, Rsph17029_3035.
* (R,R)-Tartaric acid <=> 2-Hydroxy-3-oxosuccinate. (R,R)-Tartaric acid + NAD+ <=> 2-Hydroxy-3-oxosuccinate + NADH + H+ (R06180, EC 1.1.1.93). Catalysed by tartrate dehydrogenase/decarboxylase / D-malate dehydrogenase: Rsph17029_3034, Rsph17029_3035.

The pathway described above: Glyoxylate and dicarboxylate metabolism - Cereibacter sphaeroides ATCC 17029
KEGG pathway rsh00630
Class: Metabolism > Carbohydrate metabolism

Modules complete in this genome
* Ethylmalonyl pathway (M00373)
* Propanoyl-CoA metabolism, propanoyl-CoA => succinyl-CoA (M00741)
* Glycine cleavage system (M00621)
